Lactobacillus brevis strain TMW 1.2111 (Tjmoutinho/Lactobacillus): Reactions with no subsystem (part 1 of 2)
Organism: Levilactobacillus brevis
296 reactions and 239 genes.

reaction | equation | compartment | EC | gene rule | PMID
rxn00390_c: N-Acyl-L-aspartate amidohydrolase | H2O + N-Acyl-L-aspartate ⇌ L-Aspartate + Carboxylic acid | cytosol | 3.5.1.15 | 1580__SBML_DOTxSBML_DOT__peg_._323 or 1580__SBML_DOTxSBML_DOT__peg_._324 | -
rxn12637_c: aminopeptidase | H2O + gly-asp-L ⇌ Glycine + L-Aspartate | cytosol | 3.4.13.18 | (1580__SBML_DOTxSBML_DOT__peg_._2281 or 1580__SBML_DOTxSBML_DOT__peg_._2372) or 1580__SBML_DOTxSBML_DOT__peg_._1229 | -
rxn12846_c: Gly-Phe aminopeptidase | H2O + Gly-Phe ⇌ Glycine + L-Phenylalanine | cytosol | 3.4.11.2 | (1580__SBML_DOTxSBML_DOT__peg_._2281 or 1580__SBML_DOTxSBML_DOT__peg_._2372) or 1580__SBML_DOTxSBML_DOT__peg_._1229 | -
rxn12641_c: aminopeptidase | H2O + L-alanylglycine ⇌ Glycine + L-Alanine | cytosol | 3.4.13.18 | (1580__SBML_DOTxSBML_DOT__peg_._2281 or 1580__SBML_DOTxSBML_DOT__peg_._2372) or 1580__SBML_DOTxSBML_DOT__peg_._1229 | -
rxn12847_c: Gly-Try aminopeptidase | H2O + Gly-Tyr ⇌ Glycine + L-Tyrosine | cytosol | 3.4.11.2 | (1580__SBML_DOTxSBML_DOT__peg_._2281 or 1580__SBML_DOTxSBML_DOT__peg_._2372) or 1580__SBML_DOTxSBML_DOT__peg_._1229 | -
rxn12646_c: aminopeptidase | H2O + Gly-Gln ⇌ Glycine + L-Glutamine | cytosol | 3.4.13.18 | (1580__SBML_DOTxSBML_DOT__peg_._2281 or 1580__SBML_DOTxSBML_DOT__peg_._2372) or 1580__SBML_DOTxSBML_DOT__peg_._1229 | -
rxn12844_c: Gly-Cys aminopeptidase | H2O + Gly-Cys ⇌ Glycine + L-Cysteine | cytosol | 3.4.11.2 | (1580__SBML_DOTxSBML_DOT__peg_._2281 or 1580__SBML_DOTxSBML_DOT__peg_._2372) or 1580__SBML_DOTxSBML_DOT__peg_._1229 | -
rxn12634_c: methionyl aminopeptidase | H2O + gly-glu-L ⇌ L-Glutamate + Glycine | cytosol | - | (1580__SBML_DOTxSBML_DOT__peg_._2281 or 1580__SBML_DOTxSBML_DOT__peg_._2372) or 1580__SBML_DOTxSBML_DOT__peg_._1229 | -
rxn01210_c: 10-Formyltetrahydrofolate:L-glutamate ligase (ADP-forming) | ATP + L-Glutamate + 10-Formyltetrahydrofolate → ADP + Phosphate + H+ + 10-Formyl-THF-L-glutamate | cytosol | 6.3.2.12, 6.3.2.17 | 1580__SBML_DOTxSBML_DOT__peg_._1033 and 1580__SBML_DOTxSBML_DOT__peg_._1033 | -
rxn12640_c: methionyl aminopeptidase | H2O + ala-L-glu-L ⇌ L-Glutamate + L-Alanine | cytosol | - | (1580__SBML_DOTxSBML_DOT__peg_._2281 or 1580__SBML_DOTxSBML_DOT__peg_._2372) or 1580__SBML_DOTxSBML_DOT__peg_._1229 | -
rxn02339_c: 4-Hydroxy-L-glutamate:2-oxoglutarate aminotransferase | 2-Oxoglutarate + 4-Hydroxy-L-glutamate ⇌ L-Glutamate + 4-Hydroxy-2-oxoglutarate | cytosol | 2.6.1.23 | 1580__SBML_DOTxSBML_DOT__peg_._1368 or 1580__SBML_DOTxSBML_DOT__peg_._1369 | -
rxn00181_c: ATP:L-glutamate 1-phosphotransferase | ATP + L-Glutamate + H+ ⇌ ADP + L-Glutamyl 1-phosphate | cytosol | 2.7.2.13 | 1580__SBML_DOTxSBML_DOT__peg_._805 | -
bio1: GramPositiveBiomass auto biomass | 41.2914 ATP + 0.00793966 NAD + 0.00793966 NADP + 0.00793966 CoA + 0.00793966 FAD + 0.00793966 Pyridoxal phosphate + 0.00793966 S-Adenosyl-L-methionine + 0.261005 L-Glutamate + 0.00793966 Heme + 0.00793966 Mn2+ + 0.409331 Glycine + 0.00793966 Zn2+ + 0.267561 L-Alanine + 0.0424026 GTP + 0.323695 L-Lysine + 0.148326 L-Aspartate + 0.00793966 GSH + 0.00793966 Sulfate + 0.193398 L-Arginine + 0.0261242 CTP + 0.261005 L-Glutamine + 0.216753 L-Serine + 0.00793966 TPP + 0.00793966 Cu2+ + 0.113498 L-Methionine + 0.0282247 UTP + 0.00793966 Ca2+ + 0.0544956 L-Tryptophan + 0.176189 L-Phenylalanine + 41.257 H+ + 0.11104 L-Tyrosine + 0.056954 L-Cysteine + 0.00793966 Tetrahydrofolate + 0.00793966 Cl- + 0.34746 L-Leucine + 0.0146951 dATP + 0.00793966 Putrescine + 0.0819482 L-Histidine + 0.161028 L-Proline + 0.148326 L-Asparagine + 0.00793966 Co2+ + 0.307716 L-Valine + 0.186842 L-Threonine + 0.00793966 Calomide + 0.00793966 10-Formyltetrahydrofolate + 0.00793966 K+ + 0.00793966 Riboflavin + 0.0121796 dGTP + 0.00793966 Mg + 0.00793966 Spermidine + 0.270429 L-Isoleucine + 0.00793966 5-Methyltetrahydrofolate + 0.0121796 dCTP + 0.0146951 TTP + 0.00793966 Siroheme + 0.00180606 Bactoprenyl diphosphate + 0.00793966 Fe2+ + 0.00793966 fe3 + 0.00180606 tcam + 0.00793966 ACP + 0.00793966 2-Demethylmenaquinone 8 + 0.00793966 Menaquinone 8 + 0.00858713 phosphatidylethanolamine dioctadecanoyl + 0.00858713 Phosphatidylglycerol dioctadecanoyl + 0.00793966 Ubiquinone-8 + 0.00180606 Peptidoglycan polymer (n subunits) + 0.00180606 glycerol teichoic acid (n=45), linked, unsubstituted + 0.00180606 glycerol teichoic acid (n=45), linked, D-ala substituted + 0.00180606 glycerol teichoic acid (n=45), linked, glucose substituted + 0.00858713 Diisoheptadecanoylphosphatidylethanolamine + 0.00858713 Dianteisoheptadecanoylphosphatidylethanolamine + 0.00858713 Diisoheptadecanoylphosphatidylglycerol + 0.00858713 Dianteisoheptadecanoylphosphatidylglycerol + 0.00180606 Stearoyllipoteichoic acid (n=24), linked, unsubstituted + 0.00180606 Isoheptadecanoyllipoteichoic acid (n=24), linked, unsubstituted + 0.00180606 Anteisoheptadecanoyllipoteichoic acid (n=24), linked, unsubstituted + 0.00180606 Stearoyllipoteichoic acid (n=24), linked, glucose substituted + 0.00180606 Isoheptadecanoyllipoteichoic acid (n=24), linked, glucose substituted + 0.00180606 Anteisoheptadecanoyllipoteichoic acid (n=24), linked, glucose substituted + 0.00180606 Stearoyllipoteichoic acid (n=24), linked, N-acetyl-D-glucosamine + 0.00180606 Isoheptadecanoyllipoteichoic acid (n=24), linked, N-acetyl-D-glucosamine + 0.00180606 Anteisoheptadecanoyllipoteichoic acid (n=24), linked, N-acetyl-D-glucosamine + 0.00180606 Stearoyllipoteichoic acid (n=24), linked, D-alanine substituted + 0.00180606 Isoheptadecanoyllipoteichoic acid (n=24), linked, D-alanine substituted + 0.00180606 Anteisoheptadecanoyllipoteichoic acid (n=24), linked, D-alanine substituted + 0.00858713 Stearoylcardiolipin (B. subtilis) + 0.00858713 Isoheptadecanoylcardiolipin (B. subtilis) + 0.00858713 Anteisoheptadecanoylcardiolipin (B. subtilis) + Protein biosynthesis + DNA replication + RNA transcription → 45.354 H2O + 41.257 ADP + 41.2491 Phosphate + 0.184896 PPi + 0.00793966 Dimethylbenzimidazole + 0.00793966 Cobinamide + Biomass + 0.00793966 apo-ACP + 0.00722423 Peptidoglycan polymer (n-1 subunits) | cytosol | - | - | -
rxn10195_c: Teichoic acid (glucose substituted) export | Prenol-45n teichoic acid-glucose substituted + Peptidoglycan polymer (n-1 subunits) ⇌ H+ + Undecaprenylphosphate + glycerol teichoic acid (n=45), linked, glucose substituted | cytosol | 3.6.3.40 | 1580__SBML_DOTxSBML_DOT__peg_._1540 and 1580__SBML_DOTxSBML_DOT__peg_._841 | -
rxn10194_c: Teichoic acid (unsubstituted) export | Prenol-45n teichoic acid + Peptidoglycan polymer (n-1 subunits) ⇌ H+ + Undecaprenylphosphate + glycerol teichoic acid (n=45), linked, unsubstituted | cytosol | 3.6.3.40 | 1580__SBML_DOTxSBML_DOT__peg_._1540 and 1580__SBML_DOTxSBML_DOT__peg_._841 | -
rxn10196_c: Teichoic acid (D-alanine substituted) export | Prenol-45n teichoic acid-alanine substituted + Peptidoglycan polymer (n-1 subunits) ⇌ H+ + Undecaprenylphosphate + glycerol teichoic acid (n=45), linked, D-ala substituted | cytosol | 3.6.3.40 | 1580__SBML_DOTxSBML_DOT__peg_._1540 and 1580__SBML_DOTxSBML_DOT__peg_._841 | -
rxn10199_c: Peptidoglycan subunit synthesis | Undecaprenyl-diphospho-N-acetylmuramoyl--N-acetylglucosamine-L-ala-D-glu-meso-2-6-diaminopimeloyl-D-ala-D-ala + Peptidoglycan polymer (n-1 subunits) ⇌ Bactoprenyl diphosphate + Peptidoglycan polymer (n subunits) | cytosol | - | 1580__SBML_DOTxSBML_DOT__peg_._1373 or 1580__SBML_DOTxSBML_DOT__peg_._1743 | -
rxn12644_c: methionyl aminopeptidase | H2O + ala-L-Thr-L ⇌ L-Alanine + L-Threonine | cytosol | - | (1580__SBML_DOTxSBML_DOT__peg_._2281 or 1580__SBML_DOTxSBML_DOT__peg_._2372) or 1580__SBML_DOTxSBML_DOT__peg_._1229 | -
rxn12639_c: aminopeptidase | H2O + Ala-Gln ⇌ L-Alanine + L-Glutamine | cytosol | 3.4.13.18 | (1580__SBML_DOTxSBML_DOT__peg_._2281 or 1580__SBML_DOTxSBML_DOT__peg_._2372) or 1580__SBML_DOTxSBML_DOT__peg_._1229 | -
rxn12633_c: aminopeptidase | H2O + ala-L-asp-L ⇌ L-Alanine + L-Aspartate | cytosol | 3.4.13.18 | (1580__SBML_DOTxSBML_DOT__peg_._2281 or 1580__SBML_DOTxSBML_DOT__peg_._2372) or 1580__SBML_DOTxSBML_DOT__peg_._1229 | -
rxn12642_c: aminopeptidase | H2O + Ala-His ⇌ L-Alanine + L-Histidine | cytosol | 3.4.13.18 | (1580__SBML_DOTxSBML_DOT__peg_._2281 or 1580__SBML_DOTxSBML_DOT__peg_._2372) or 1580__SBML_DOTxSBML_DOT__peg_._1229 | -
rxn12636_c: methionyl aminopeptidase | H2O + H+ + met-L-ala-L ⇌ L-Alanine + L-Methionine | cytosol | - | (1580__SBML_DOTxSBML_DOT__peg_._2281 or 1580__SBML_DOTxSBML_DOT__peg_._2372) or 1580__SBML_DOTxSBML_DOT__peg_._1229 | -
rxn12635_c: aminopeptidase | H2O + Gly-Met ⇌ Glycine + L-Methionine | cytosol | 3.4.13.18 | (1580__SBML_DOTxSBML_DOT__peg_._2281 or 1580__SBML_DOTxSBML_DOT__peg_._2372) or 1580__SBML_DOTxSBML_DOT__peg_._1229 | -
rxn12845_c: Gly-Leu aminopeptidase | H2O + Gly-Leu ⇌ Glycine + L-Leucine | cytosol | 3.4.11.2 | (1580__SBML_DOTxSBML_DOT__peg_._2281 or 1580__SBML_DOTxSBML_DOT__peg_._2372) or 1580__SBML_DOTxSBML_DOT__peg_._1229 | -
rxn03094_c: Glycodeoxycholate amidohydrolase | H2O + Glycodeoxycholate ⇌ Glycine + Deoxycholate | cytosol | 3.5.1.24 | 1580__SBML_DOTxSBML_DOT__peg_._1547 or 1580__SBML_DOTxSBML_DOT__peg_._464 or 1580__SBML_DOTxSBML_DOT__peg_._974 | -
rxn12645_c: methionyl aminopeptidase | H2O + gly-asn-L ⇌ Glycine + L-Asparagine | cytosol | - | (1580__SBML_DOTxSBML_DOT__peg_._2281 or 1580__SBML_DOTxSBML_DOT__peg_._2372) or 1580__SBML_DOTxSBML_DOT__peg_._1229 | -
rxn03095_c: Taurodeoxycholate amidohydrolase | H2O + Taurodeoxycholate ⇌ Taurine + Deoxycholate | cytosol | 3.5.1.24 | 1580__SBML_DOTxSBML_DOT__peg_._1547 or 1580__SBML_DOTxSBML_DOT__peg_._464 or 1580__SBML_DOTxSBML_DOT__peg_._974 | -
rxn09310_c: thiazole phosphate synthesis | ATP + L-Tyrosine + L-Cysteine + 1-deoxy-D-xylulose5-phosphate → H2O + CO2 + PPi + AMP + L-Alanine + 2 H+ + 4-Methyl-5--2-phosphoethyl-thiazole + 4-Hydroxy-benzylalcohol | cytosol | - | 1580__SBML_DOTxSBML_DOT__peg_._1690 | -
rxn06062_c: O-Acylcarnitine acylhydrolase | H2O + O-Acylcarnitine ⇌ Carboxylic acid + H+ + Carnitine | cytosol | 3.1.1.28 | 1580__SBML_DOTxSBML_DOT__peg_._2234 | -
rxn05824_c: Acyl-CoA hydrolase | H2O + Acyl-CoA ⇌ CoA + Carboxylic acid + 2 H+ | cytosol | 3.1.2.18, 3.1.2.19, 3.1.2.20 | 1580__SBML_DOTxSBML_DOT__peg_._2760 | -
rxn07056_c: rxn07056 | H2O + Amide ⇌ NH3 + Carboxylic acid | cytosol | 3.5.1.1, 3.5.1.12, 3.5.1.19 | 1580__SBML_DOTxSBML_DOT__peg_._2156 or 1580__SBML_DOTxSBML_DOT__peg_._2323 or 1580__SBML_DOTxSBML_DOT__peg_._2538 or 1580__SBML_DOTxSBML_DOT__peg_._2975 | -
rxn10297_c: isohexadecanoyl-lipoteichoic acid synthesis (n=24), linked, unsubstituted | 24 CDPglycerol + Diglucosyl-1,2 diisohexadecanoylglycerol ⇌ 24 CMP + 24 H+ + Isohexadecanoyllipoteichoic acid (n=24), linked, unsubstituted | cytosol | 2.7.8.12 | 1580__SBML_DOTxSBML_DOT__peg_._1539 or 1580__SBML_DOTxSBML_DOT__peg_._480 or 1580__SBML_DOTxSBML_DOT__peg_._481 | -
rxn10324_c: isohexadecanoyl-lipoteichoic acid synthesis (n=24), unlinked, D-alanine substituted | 24 ATP + 24 D-Alanine + Isohexadecanoyllipoteichoic acid (n=24), linked, unsubstituted → 24 PPi + 24 AMP + 48 H+ + Isohexadecanoyllipoteichoic acid (n=24), linked, D-alanine substituted | cytosol | - | 1580__SBML_DOTxSBML_DOT__peg_._1565 | -
rxn10306_c: isohexadecanoyl-lipoteichoic acid synthesis (n=24), linked, glucose substituted | 24 UDP-glucose + Isohexadecanoyllipoteichoic acid (n=24), linked, unsubstituted ⇌ 24 UDP + Isohexadecanoyllipoteichoic acid (n=24), linked, glucose substituted | cytosol | 2.4.1.52 | 1580__SBML_DOTxSBML_DOT__peg_._1718 or 1580__SBML_DOTxSBML_DOT__peg_._1719 or 1580__SBML_DOTxSBML_DOT__peg_._1721 or 1580__SBML_DOTxSBML_DOT__peg_._1722 | -
rxn02632_c: (S,S)-Butane-2,3-diol:NAD+ oxidoreductase | NAD + (S,S)-2,3-Butanediol ⇌ NADH + H+ + (S)-Acetoin | cytosol | - | 1580__SBML_DOTxSBML_DOT__peg_._2157 | -
rxn05457_c: [Acyl-carrier-protein] acetyltransferase | CoA + Myristoyl-ACP ⇌ Myristoyl-CoA + ACP | cytosol | - | 1580__SBML_DOTxSBML_DOT__peg_._1282 | -
rxn05459_c: stearyl-ACP:[acyl-carrier-protein] transferase | CoA + H+ + Octodecanoyl-ACP ⇌ strcoa + ACP | cytosol | 2.3.1.3 | 1580__SBML_DOTxSBML_DOT__peg_._1282 | -
rxn05453_c: 13-methyl-tetra-decanoyl-ACP:[acyl-carrier-protein] transferase | CoA + 2 H+ + 13-methyl-tetra-decanoyl-ACP ⇌ fa3coa + ACP | cytosol | 2.3.1.0 | 1580__SBML_DOTxSBML_DOT__peg_._1282 | -
rxn05358_c: 2-methylbutanoyl-CoA:[acyl-carrier-protein] transferase | 2-Methylbutyryl-CoA + ACP ⇌ CoA + H+ + 2-methylbutyryl-ACP | cytosol | 2.3.1.0 | 1580__SBML_DOTxSBML_DOT__peg_._1282 | -
rxn05359_c: 4-methyl-3-oxo-hexanoyl-ACP:malonyl-[acyl-carrier-protein] C-acyltransferase (decarboxylating) | Malonyl-acyl-carrierprotein- + 2-methylbutyryl-ACP → CO2 + ACP + 4-methyl-3-oxo-hexanoyl-ACP | cytosol | 2.3.1.0 | 1580__SBML_DOTxSBML_DOT__peg_._1280 and 1580__SBML_DOTxSBML_DOT__peg_._1284 | -
rxn05408_c: 2-methylpropionyl-CoA:[acyl-carrier-protein] transferase | Isobutyryl-CoA + ACP ⇌ CoA + H+ + isobutyryl-ACP | cytosol | 2.3.1.0 | 1580__SBML_DOTxSBML_DOT__peg_._1282 | -
rxn05409_c: 2-methylpropionyl-ACP:malonyl-[acyl-carrier-protein] C-acyltransferase (decarboxylating) | Malonyl-acyl-carrierprotein- + isobutyryl-ACP → CO2 + ACP + 4-methyl-3-oxo-pentanoyl-ACP | cytosol | 2.3.1.0 | 1580__SBML_DOTxSBML_DOT__peg_._1280 and 1580__SBML_DOTxSBML_DOT__peg_._1284 | -
rxn05452_c: 14-methyl-hexa-decanoyl-ACP:[acyl-carrier-protein] transferase | CoA + 2 H+ + 14-methyl-hexa-decanoyl-ACP ⇌ fa12coa + ACP | cytosol | 2.3.1.0 | 1580__SBML_DOTxSBML_DOT__peg_._1282 | -
rxn10215_c: anteisoheptadecanoyl-1-acylglycerol-3-phosphate O-acyltransferase | fa12coa + 1-anteisoheptadecanoyl-sn-glycerol 3-phosphate → CoA + H+ + 1,2-dianteisoheptadecanoyl-sn-glycerol 3-phosphate | cytosol | 2.3.1.51 | - | -
rxn10254_c: anteisoheptadecanoyl-Diacylglycerol kinase | ATP + 1,2-Dianteisoheptadecanoyl-sn-glycerol ⇌ ADP + 1,2-dianteisoheptadecanoyl-sn-glycerol 3-phosphate | cytosol | 2.7.1.107 | 1580__SBML_DOTxSBML_DOT__peg_._1529 | -
rxn10221_c: anteisoheptadecanoyl-phosphatidate cytidylyltransferase | CTP + 1,2-dianteisoheptadecanoyl-sn-glycerol 3-phosphate ⇌ PPi + H+ + CDP-1,2-dianteisoheptadecanoylglycerol | cytosol | 2.7.7.41 | 1580__SBML_DOTxSBML_DOT__peg_._1590 | -
rxn10260_c: anteisoheptadecanoyl-CDPdiacylglycerol:sn-glycerol-3-phosphate 3-phosphatidyltransferase | Glycerol-3-phosphate + CDP-1,2-dianteisoheptadecanoylglycerol ⇌ CMP + Dianteisoheptadecanoylphosphatidylglycerophosphate | cytosol | 2.7.8.5 | 1580__SBML_DOTxSBML_DOT__peg_._1048 | -
rxn10266_c: anteisoheptadecanoyl-Phosphatidylglycerophosphate phosphohydrolase | H2O + Dianteisoheptadecanoylphosphatidylglycerophosphate → Phosphate + H+ + Dianteisoheptadecanoylphosphatidylglycerol | cytosol | 3.1.3.27 | - | -
rxn10338_c: anteisoheptadecanoyl-cardiolipin synthase | 2 Dianteisoheptadecanoylphosphatidylglycerol → Glycerol + Anteisoheptadecanoylcardiolipin (B. subtilis) | cytosol | - | - | -
rxn08669_c: Glycerophosphodiester phosphodiesterase (Glycerophosphoglycerol) | H2O + Glycerophosphoglycerol ⇌ H+ + Glycerol-3-phosphate + Glycerol | cytosol | 3.1.4.46 | 1580__SBML_DOTxSBML_DOT__peg_._1018 or 1580__SBML_DOTxSBML_DOT__peg_._1218 or 1580__SBML_DOTxSBML_DOT__peg_._178 | -
rxn10262_c: isopentadecanoyl-CDPdiacylglycerol:sn-glycerol-3-phosphate 3-phosphatidyltransferase | Glycerol-3-phosphate + CDP-1,2-diisopentadecanoylglycerol ⇌ CMP + Diisopentadecanoylphosphatidylglycerophosphate | cytosol | 2.7.8.5 | 1580__SBML_DOTxSBML_DOT__peg_._1048 | -
rxn10263_c: anteisopentadecanoyl-CDPdiacylglycerol:sn-glycerol-3-phosphate 3-phosphatidyltransferase | Glycerol-3-phosphate + CDP-1,2-dianteisopentadecanoylglycerol ⇌ CMP + Dianteisopentadecanoylphosphatidylglycerophosphate | cytosol | 2.7.8.5 | 1580__SBML_DOTxSBML_DOT__peg_._1048 | -
rxn09111_c: Phosphatidylglycerol synthase (n-C16:0) | Glycerol-3-phosphate + CDP-1,2-dihexadecanoylglycerol ⇌ CMP + Phosphatidylglycerophosphate dihexadecanoyl | cytosol | 2.7.8.5 | 1580__SBML_DOTxSBML_DOT__peg_._1048 | -
rxn09114_c: Phosphatidylglycerol synthase (n-C18:1) | Glycerol-3-phosphate + CDP-1,2-dioctadec-11-enoylglycerol ⇌ CMP + Phosphatidylglycerophosphate dioctadec-11-enoyl | cytosol | 2.7.8.5 | 1580__SBML_DOTxSBML_DOT__peg_._1048 | -
rxn10264_c: isohexadecanoyl-CDPdiacylglycerol:sn-glycerol-3-phosphate 3-phosphatidyltransferase | Glycerol-3-phosphate + CDP-1,2-diisohexadecanoylglycerol ⇌ CMP + Diisohexadecanoylphosphatidylglycerophosphate | cytosol | 2.7.8.5 | 1580__SBML_DOTxSBML_DOT__peg_._1048 | -
rxn09113_c: Phosphatidylglycerol synthase (n-C18:0) | Glycerol-3-phosphate + CDP-1,2-dioctadecanoylglycerol ⇌ CMP + Phosphatidylglycerophosphate dioctadecanoyl | cytosol | 2.7.8.5 | 1580__SBML_DOTxSBML_DOT__peg_._1048 | -
rxn09110_c: Phosphatidylglycerol synthase (n-C14:1) | Glycerol-3-phosphate + CDP-1,2-ditetradec-7-enoylglycerol ⇌ CMP + Phosphatidylglycerophosphate ditetradec-7-enoyl | cytosol | 2.7.8.5 | 1580__SBML_DOTxSBML_DOT__peg_._1048 | -
rxn09109_c: Phosphatidylglycerol synthase (n-C14:0) | Glycerol-3-phosphate + CDP-1,2-ditetradecanoylglycerol ⇌ CMP + Phosphatidylglycerophosphate ditetradecanoyl | cytosol | 2.7.8.5 | 1580__SBML_DOTxSBML_DOT__peg_._1048 | -
rxn10259_c: isoheptadecanoyl-CDPdiacylglycerol:sn-glycerol-3-phosphate 3-phosphatidyltransferase | Glycerol-3-phosphate + CDP-1,2-diisoheptadecanoylglycerol ⇌ CMP + Diisoheptadecanoylphosphatidylglycerophosphate | cytosol | 2.7.8.5 | 1580__SBML_DOTxSBML_DOT__peg_._1048 | -
rxn10265_c: isoheptadecanoyl-Phosphatidylglycerophosphate phosphohydrolase | H2O + Diisoheptadecanoylphosphatidylglycerophosphate → Phosphate + H+ + Diisoheptadecanoylphosphatidylglycerol | cytosol | 3.1.3.27 | - | -
rxn10337_c: isoheptadecanoyl-cardiolipin synthase | 2 Diisoheptadecanoylphosphatidylglycerol → Glycerol + Isoheptadecanoylcardiolipin (B. subtilis) | cytosol | - | - | -
rxn10261_c: isotetradecanoyl-CDPdiacylglycerol:sn-glycerol-3-phosphate 3-phosphatidyltransferase | Glycerol-3-phosphate + CDP-1,2-diisotetradecanoylglycerol ⇌ CMP + Diisotetradecanoylphosphatidylglycerophosphate | cytosol | 2.7.8.5 | 1580__SBML_DOTxSBML_DOT__peg_._1048 | -
rxn09108_c: Phosphatidylglycerol synthase (n-C12:0) | Glycerol-3-phosphate + CDP-1,2-didodecanoylglycerol ⇌ CMP + Phosphatidylglycerophosphate didodecanoyl | cytosol | 2.7.8.5 | 1580__SBML_DOTxSBML_DOT__peg_._1048 | -
rxn09112_c: Phosphatidylglycerol synthase (n-C16:1) | Glycerol-3-phosphate + CDP-1,2-dihexadec-9-enoylglycerol ⇌ CMP + Phosphatidylglycerophosphate dihexadec-9-enoyl | cytosol | 2.7.8.5 | 1580__SBML_DOTxSBML_DOT__peg_._1048 | -
rxn08822_c: Lysophospholipase L2 (2-acylglycerophosphotidate, n-C18:0) | 2 H+ + Glycerol-3-phosphate + ocdca → H2O + 2-octadecanoyl-sn-glycerol 3-phosphate | cytosol | 3.1.1.5 | - | -
rxn09128_c: Phospholipase A1 (phosphatidate, n-C18:0) (periplasm) | H+ + ocdca + 2-octadecanoyl-sn-glycerol 3-phosphate → H2O + 1,2-dioctadecanoyl-sn-glycerol 3-phosphate | cytosol | 3.1.1.32 | - | -
rxn08311_c: CDP-diacylglycerol synthetase (n-C18:0) | CTP + 1,2-dioctadecanoyl-sn-glycerol 3-phosphate ⇌ PPi + H+ + CDP-1,2-dioctadecanoylglycerol | cytosol | 2.7.7.41 | 1580__SBML_DOTxSBML_DOT__peg_._1590 | -
rxn08299_c: diacylglycerol kinase (n-C18:0) | ATP + 1,2-Diacyl-sn-glycerol dioctadecanoyl ⇌ ADP + 1,2-dioctadecanoyl-sn-glycerol 3-phosphate | cytosol | 2.7.1.107 | 1580__SBML_DOTxSBML_DOT__peg_._1529 | -
rxn10205_c: isoheptadecanoyl-glycerol-3-phosphate O-acyltransferase | Glycerol-3-phosphate + fa11coa → CoA + 1-isoheptadecanoyl-sn-glycerol 3-phosphate | cytosol | 2.3.1.15 | - | -
rxn10214_c: isoheptadecanoyl-1-acylglycerol-3-phosphate O-acyltransferase | fa11coa + 1-isoheptadecanoyl-sn-glycerol 3-phosphate → CoA + H+ + 1,2-diisoheptadecanoyl-sn-glycerol 3-phosphate | cytosol | 2.3.1.51 | - | -
rxn10253_c: isoheptadecanoyl-Diacylglycerol kinase | ATP + 1,2-Diisoheptadecanoyl-sn-glycerol ⇌ ADP + 1,2-diisoheptadecanoyl-sn-glycerol 3-phosphate | cytosol | 2.7.1.107 | 1580__SBML_DOTxSBML_DOT__peg_._1529 | -
rxn10220_c: isoheptadecanoyl-phosphatidate cytidylyltransferase | CTP + 1,2-diisoheptadecanoyl-sn-glycerol 3-phosphate ⇌ PPi + H+ + CDP-1,2-diisoheptadecanoylglycerol | cytosol | 2.7.7.41 | 1580__SBML_DOTxSBML_DOT__peg_._1590 | -
rxn10226_c: isoheptadecanoyl-CDPdiacylglycerol-serine O-phosphatidyltransferase | L-Serine + CDP-1,2-diisoheptadecanoylglycerol → CMP + 2 H+ + Diisoheptadecanoylphosphatidylserine | cytosol | 2.7.8.8 | - | -
rxn10232_c: isoheptadecanoyl-phosphatidylserine decarboxylase | 2 H+ + Diisoheptadecanoylphosphatidylserine → CO2 + Diisoheptadecanoylphosphatidylethanolamine | cytosol | 4.1.1.65 | - | -
rxn10206_c: anteisoheptadecanoyl-glycerol-3-phosphate O-acyltransferase | Glycerol-3-phosphate + fa12coa → CoA + 1-anteisoheptadecanoyl-sn-glycerol 3-phosphate | cytosol | 2.3.1.15 | - | -
rxn10227_c: anteisoheptadecanoyl-CDPdiacylglycerol-serine O-phosphatidyltransferase | L-Serine + CDP-1,2-dianteisoheptadecanoylglycerol → CMP + 2 H+ + Dianteisoheptadecanoylphosphatidylserine | cytosol | 2.7.8.8 | - | -
rxn10233_c: anteisoheptadecanoyl-phosphatidylserine decarboxylase | 2 H+ + Dianteisoheptadecanoylphosphatidylserine → CO2 + Dianteisoheptadecanoylphosphatidylethanolamine | cytosol | 4.1.1.65 | - | -
rxn05451_c: 12-methyl-tetra-decanoyl-ACP:[acyl-carrier-protein] transferase | CoA + 2 H+ + 12-methyl-tetra-decanoyl-ACP ⇌ fa4coa + ACP | cytosol | 2.3.1.0 | 1580__SBML_DOTxSBML_DOT__peg_._1282 | -
rxn05455_c: 12-methyl-tridecanoyl-ACP:[acyl-carrier-protein] transferase | CoA + 2 H+ + 12-methyl-tridecanoyl-ACP ⇌ fa1coa + ACP | cytosol | 2.3.1.0 | 1580__SBML_DOTxSBML_DOT__peg_._1282 | -
rxn05454_c: 15-methyl-hexa-decanoyl-ACP:[acyl-carrier-protein] transferase | CoA + 2 H+ + 15-methyl-hexa-decanoyl-ACP ⇌ fa11coa + ACP | cytosol | 2.3.1.0 | 1580__SBML_DOTxSBML_DOT__peg_._1282 | -
rxn05456_c: 14-methyl-pentadecanoyl-ACP:[acyl-carrier-protein] transferase | CoA + 2 H+ + 14-methyl-pentadecanoyl-ACP ⇌ fa6coa + ACP | cytosol | 2.3.1.0 | 1580__SBML_DOTxSBML_DOT__peg_._1282 | -
rxn05383_c: 3-methylbutanoyl-CoA:[acyl-carrier-protein] transferase | Isovaleryl-CoA + ACP ⇌ CoA + H+ + isovaleryl-ACP | cytosol | 2.3.1.0 | 1580__SBML_DOTxSBML_DOT__peg_._1282 | -
rxn05384_c: 3-methylbutanoyl-ACP:malonyl-[acyl-carrier-protein] C-acyltransferase (decarboxylating) | Malonyl-acyl-carrierprotein- + isovaleryl-ACP → CO2 + ACP + 5-methyl-3-oxo-hexanoyl-ACP | cytosol | 2.3.1.0 | 1580__SBML_DOTxSBML_DOT__peg_._1280 and 1580__SBML_DOTxSBML_DOT__peg_._1284 | -
rxn05385_c: 5-methyl-3-oxo-hexanoyl-ACP:NADP+ oxidoreductase | NADPH + H+ + 5-methyl-3-oxo-hexanoyl-ACP → NADP + 5-methyl-3-hydroxy-hexanoyl-ACP | cytosol | 1.1.1.0 | - | -
rxn05386_c: 5-methyl-3-hydroxy-hexanoyl-ACP hydro-lyase | 5-methyl-3-hydroxy-hexanoyl-ACP → H2O + 5-methyl-trans-hex-2-enoyl-ACP | cytosol | 4.2.1.0 | - | -
rxn05439_c: 5-methyl-trans-hex-2-enoyl-ACP:NAD+ oxidoreductase (A-specific) | NADH + H+ + 5-methyl-trans-hex-2-enoyl-ACP → NAD + 5-methyl-hexanoyl-ACP | cytosol | 1.3.1.0 | 1580__SBML_DOTxSBML_DOT__peg_._1290 | -
rxn05388_c: 5-methyl-hexanoyl-ACP:malonyl-[acyl-carrier-protein] C-acyltransferase (decarboxylating) | Malonyl-acyl-carrierprotein- + 5-methyl-hexanoyl-ACP → CO2 + ACP + 7-methyl-3-oxo-octanoyl-ACP | cytosol | 2.3.1.0 | 1580__SBML_DOTxSBML_DOT__peg_._1280 and 1580__SBML_DOTxSBML_DOT__peg_._1284 | -
rxn05389_c: 7-methyl-3-oxo-octanoyl-ACP:NADP+ oxidoreductase | NADPH + H+ + 7-methyl-3-oxo-octanoyl-ACP → NADP + 7-methyl-3-hydroxy-octanoyl-ACP | cytosol | 1.1.1.0 | - | -
rxn05390_c: 7-methyl-3-hydroxy-octanoyl-ACP hydro-lyase | 7-methyl-3-hydroxy-octanoyl-ACP → H2O + 7-methyl-trans-oct-2-enoyl-ACP | cytosol | 4.2.1.0 | - | -
rxn05440_c: 7-methyl-trans-oct-2-enoyl-ACP:NAD+ oxidoreductase (A-specific) | NADH + H+ + 7-methyl-trans-oct-2-enoyl-ACP → NAD + 7-methyl-octanoyl-ACP | cytosol | 1.3.1.0 | 1580__SBML_DOTxSBML_DOT__peg_._1290 | -
rxn05392_c: 7-methyl-octanoyl-ACP:malonyl-[acyl-carrier-protein] C-acyltransferase (decarboxylating) | Malonyl-acyl-carrierprotein- + 7-methyl-octanoyl-ACP → CO2 + ACP + 9-methyl-3-oxo-decanoyl-ACP | cytosol | 2.3.1.0 | 1580__SBML_DOTxSBML_DOT__peg_._1280 and 1580__SBML_DOTxSBML_DOT__peg_._1284 | -
rxn05393_c: 9-methyl-3-oxo-decanoyl-ACP:NADP+ oxidoreductase | NADPH + H+ + 9-methyl-3-oxo-decanoyl-ACP → NADP + 9-methyl-3-hydroxy-decanoyl-ACP | cytosol | 1.1.1.0 | - | -
rxn05394_c: 9-methyl-3-hydroxy-decanoyl-ACP hydro-lyase | 9-methyl-3-hydroxy-decanoyl-ACP → H2O + 9-methyl-trans-dec-2-enoyl-ACP | cytosol | 4.2.1.0 | - | -
rxn05441_c: 9-methyl-trans-dec-2-enoyl-ACP:NAD+ oxidoreductase (A-specific) | NADH + H+ + 9-methyl-trans-dec-2-enoyl-ACP → NAD + 9-methyl-decanoyl-ACP | cytosol | 1.3.1.0 | 1580__SBML_DOTxSBML_DOT__peg_._1290 | -
rxn05396_c: 9-methyl-decanoyl-ACP:malonyl-[acyl-carrier-protein] C-acyltransferase (decarboxylating) | Malonyl-acyl-carrierprotein- + 9-methyl-decanoyl-ACP → CO2 + ACP + 11-methyl-3-oxo-dodecanoyl-ACP | cytosol | 2.3.1.0 | 1580__SBML_DOTxSBML_DOT__peg_._1280 and 1580__SBML_DOTxSBML_DOT__peg_._1284 | -
rxn05397_c: 11-methyl-3-oxo-dodecanoyl-ACP:NADP+ oxidoreductase | NADPH + H+ + 11-methyl-3-oxo-dodecanoyl-ACP → NADP + 11-methyl-3-hydroxy-dodecanoyl-ACP | cytosol | 1.1.1.0 | - | -
rxn05398_c: 11-methyl-3-hydroxy-dodecanoyl-ACP hydro-lyase | 11-methyl-3-hydroxy-dodecanoyl-ACP → H2O + 11-methyl-trans-dodec-2-enoyl-ACP | cytosol | 4.2.1.0 | - | -
rxn05442_c: 11-methyl-trans-dodec-2-enoyl-ACP:NAD+ oxidoreductase (A-specific) | NADH + H+ + 11-methyl-trans-dodec-2-enoyl-ACP → NAD + 11-methyl-dodecanoyl-ACP | cytosol | 1.3.1.0 | 1580__SBML_DOTxSBML_DOT__peg_._1290 | -
rxn05400_c: 11-methyl-dodecanoyl-ACP:malonyl-[acyl-carrier-protein] C-acyltransferase (decarboxylating) | Malonyl-acyl-carrierprotein- + 11-methyl-dodecanoyl-ACP → CO2 + ACP + 13-methyl-3-oxo-tetra-decanoyl-ACP | cytosol | 2.3.1.0 | 1580__SBML_DOTxSBML_DOT__peg_._1280 and 1580__SBML_DOTxSBML_DOT__peg_._1284 | -
rxn05401_c: 13-methyl-3-oxo-tetra-decanoyl-ACP:NADP+ oxidoreductase | NADPH + H+ + 13-methyl-3-oxo-tetra-decanoyl-ACP → NADP + 13-methyl-3-hydroxy-tetra-decanoyl-ACP | cytosol | 1.1.1.0 | - | -
rxn05402_c: 13-methyl-3-hydroxy-tetra-decanoyl-ACP hydro-lyase | 13-methyl-3-hydroxy-tetra-decanoyl-ACP → H2O + 13-methyl-trans-tetra-dec-2-enoyl-ACP | cytosol | 4.2.1.0 | - | -
rxn05443_c: 13-methyl-trans-tetra-dec-2-enoyl-ACP:NAD+ oxidoreductase (A-specific) | NADH + H+ + 13-methyl-trans-tetra-dec-2-enoyl-ACP → NAD + 13-methyl-tetra-decanoyl-ACP | cytosol | 1.3.1.0 | 1580__SBML_DOTxSBML_DOT__peg_._1290 | -
rxn05404_c: 13-methyl-tetra-decanoyl-ACP:malonyl-[acyl-carrier-protein] C-acyltransferase (decarboxylating) | Malonyl-acyl-carrierprotein- + 13-methyl-tetra-decanoyl-ACP → CO2 + ACP + 15-methyl-3-oxo-hexa-decanoyl-ACP | cytosol | 2.3.1.0 | 1580__SBML_DOTxSBML_DOT__peg_._1280 and 1580__SBML_DOTxSBML_DOT__peg_._1284 | -
rxn05405_c: 15-methyl-3-oxo-hexa-decanoyl-ACP:NADP+ oxidoreductase | NADPH + H+ + 15-methyl-3-oxo-hexa-decanoyl-ACP → NADP + 15-methyl-3-hydroxy-hexa-decanoyl-ACP | cytosol | 1.1.1.0 | - | -
rxn05406_c: 15-methyl-3-hydroxy-hexa-decanoyl-ACP hydro-lyase | 15-methyl-3-hydroxy-hexa-decanoyl-ACP → H2O + 15-methyl-trans-hexa-dec-2-enoyl-ACP | cytosol | 4.2.1.0 | - | -
rxn05444_c: 15-methyl-trans-hexa-dec-2-enoyl-ACP:NAD+ oxidoreductase (A-specific) | NADH + H+ + 15-methyl-trans-hexa-dec-2-enoyl-ACP → NAD + 15-methyl-hexa-decanoyl-ACP | cytosol | 1.3.1.0 | 1580__SBML_DOTxSBML_DOT__peg_._1290 | -
rxn05360_c: 4-methyl-3-oxo-hexanoyl-ACP:NADP+ oxidoreductase | NADPH + H+ + 4-methyl-3-oxo-hexanoyl-ACP → NADP + 4-methyl-3-hydroxy-hexanoyl-ACP | cytosol | 1.1.1.0 | - | -
rxn05361_c: 4-methyl-3-hydroxy-hexanoyl-ACP hydro-lyase | 4-methyl-3-hydroxy-hexanoyl-ACP → H2O + 4-methyl-trans-hex-2-enoyl-ACP | cytosol | 4.2.1.0 | - | -
rxn05433_c: 4-methyl-trans-hex-2-enoyl-ACP:NAD+ oxidoreductase (A-specific) | NADH + H+ + 4-methyl-trans-hex-2-enoyl-ACP → NAD + 4-methyl-hexanoyl-ACP | cytosol | 1.3.1.0 | 1580__SBML_DOTxSBML_DOT__peg_._1290 | -
rxn05363_c: 4-methyl-hexanoyl-ACP:malonyl-[acyl-carrier-protein] C-acyltransferase (decarboxylating) | Malonyl-acyl-carrierprotein- + 4-methyl-hexanoyl-ACP → CO2 + ACP + 6-methyl-3-oxo-octanoyl-ACP | cytosol | 2.3.1.0 | 1580__SBML_DOTxSBML_DOT__peg_._1280 and 1580__SBML_DOTxSBML_DOT__peg_._1284 | -
rxn05364_c: 6-methyl-3-oxo-octanoyl-ACP:NADP+ oxidoreductase | NADPH + H+ + 6-methyl-3-oxo-octanoyl-ACP → NADP + 6-methyl-3-hydroxy-octanoyl-ACP | cytosol | 1.1.1.0 | - | -
rxn05365_c: 6-methyl-3-hydroxy-octanoyl-ACP hydro-lyase | 6-methyl-3-hydroxy-octanoyl-ACP → H2O + 6-methyl-trans-oct-2-enoyl-ACP | cytosol | 4.2.1.0 | - | -
rxn05434_c: 6-methyl-trans-oct-2-enoyl-ACP:NAD+ oxidoreductase (A-specific) | NADH + H+ + 6-methyl-trans-oct-2-enoyl-ACP → NAD + 6-methyl-octanoyl-ACP | cytosol | 1.3.1.0 | 1580__SBML_DOTxSBML_DOT__peg_._1290 | -
rxn05367_c: 6-methyl-octanoyl-ACP:malonyl-[acyl-carrier-protein] C-acyltransferase (decarboxylating) | Malonyl-acyl-carrierprotein- + 6-methyl-octanoyl-ACP → CO2 + ACP + 8-methyl-3-oxo-decanoyl-ACP | cytosol | 2.3.1.0 | 1580__SBML_DOTxSBML_DOT__peg_._1280 and 1580__SBML_DOTxSBML_DOT__peg_._1284 | -
rxn05368_c: 8-methyl-3-oxo-decanoyl-ACP:NADP+ oxidoreductase | NADPH + H+ + 8-methyl-3-oxo-decanoyl-ACP → NADP + 8-methyl-3-hydroxy-decanoyl-ACP | cytosol | 1.1.1.0 | - | -
rxn05369_c: 8-methyl-3-hydroxy-decanoyl-ACP hydro-lyase | 8-methyl-3-hydroxy-decanoyl-ACP → H2O + 8-methyl-trans-dec-2-enoyl-ACP | cytosol | 4.2.1.0 | - | -
rxn05435_c: 8-methyl-trans-dec-2-enoyl-ACP:NAD+ oxidoreductase (A-specific) | NADH + H+ + 8-methyl-trans-dec-2-enoyl-ACP → NAD + 8-methyl-decanoyl-ACP | cytosol | 1.3.1.0 | 1580__SBML_DOTxSBML_DOT__peg_._1290 | -
rxn05371_c: 8-methyl-decanoyl-ACP:malonyl-[acyl-carrier-protein] C-acyltransferase (decarboxylating) | Malonyl-acyl-carrierprotein- + 8-methyl-decanoyl-ACP → CO2 + ACP + 10-methyl-3-oxo-dodecanoyl-ACP | cytosol | 2.3.1.0 | 1580__SBML_DOTxSBML_DOT__peg_._1280 and 1580__SBML_DOTxSBML_DOT__peg_._1284 | -
rxn05372_c: 10-methyl-3-oxo-dodecanoyl-ACP:NADP+ oxidoreductase | NADPH + H+ + 10-methyl-3-oxo-dodecanoyl-ACP → NADP + 10-methyl-3-hydroxy-dodecanoyl-ACP | cytosol | 1.1.1.0 | - | -
rxn05373_c: 10-methyl-3-hydroxy-dodecanoyl-ACP hydro-lyase | 10-methyl-3-hydroxy-dodecanoyl-ACP → H2O + 10-methyl-trans-dodec-2-enoyl-ACP | cytosol | 4.2.1.0 | - | -
rxn05436_c: 10-methyl-trans-dodec-2-enoyl-ACP:NAD+ oxidoreductase (A-specific) | NADH + H+ + 10-methyl-trans-dodec-2-enoyl-ACP → NAD + 10-methyl-dodecanoyl-ACP | cytosol | 1.3.1.0 | 1580__SBML_DOTxSBML_DOT__peg_._1290 | -
rxn05375_c: 10-methyl-dodecanoyl-ACP:malonyl-[acyl-carrier-protein] C-acyltransferase (decarboxylating) | Malonyl-acyl-carrierprotein- + 10-methyl-dodecanoyl-ACP → CO2 + ACP + 12-methyl-3-oxo-tetra-decanoyl-ACP | cytosol | 2.3.1.0 | 1580__SBML_DOTxSBML_DOT__peg_._1280 and 1580__SBML_DOTxSBML_DOT__peg_._1284 | -
rxn05376_c: 12-methyl-3-oxo-tetra-decanoyl-ACP:NADP+ oxidoreductase | NADPH + H+ + 12-methyl-3-oxo-tetra-decanoyl-ACP → NADP + 12-methyl-3-hydroxy-tetra-decanoyl-ACP | cytosol | 1.1.1.0 | - | -
rxn05377_c: 12-methyl-3-hydroxy-tetra-decanoyl-ACP hydro-lyase | 12-methyl-3-hydroxy-tetra-decanoyl-ACP → H2O + 12-methyl-trans-tetra-dec-2-enoyl-ACP | cytosol | 4.2.1.0 | - | -
rxn05437_c: 12-methyl-trans-tetra-dec-2-enoyl-ACP:NAD+ oxidoreductase (A-specific) | NADH + H+ + 12-methyl-trans-tetra-dec-2-enoyl-ACP → NAD + 12-methyl-tetra-decanoyl-ACP | cytosol | 1.3.1.0 | 1580__SBML_DOTxSBML_DOT__peg_._1290 | -
rxn05379_c: 12-methyl-tetra-decanoyl-ACP:malonyl-[acyl-carrier-protein] C-acyltransferase (decarboxylating) | Malonyl-acyl-carrierprotein- + 12-methyl-tetra-decanoyl-ACP → CO2 + ACP + 14-methyl-3-oxo-hexa-decanoyl-ACP | cytosol | 2.3.1.0 | 1580__SBML_DOTxSBML_DOT__peg_._1280 and 1580__SBML_DOTxSBML_DOT__peg_._1284 | -
rxn05380_c: 14-methyl-3-oxo-hexa-decanoyl-ACP:NADP+ oxidoreductase | NADPH + H+ + 14-methyl-3-oxo-hexa-decanoyl-ACP → NADP + 14-methyl-3-hydroxy-hexa-decanoyl-ACP | cytosol | 1.1.1.0 | - | -
rxn05381_c: 14-methyl-3-hydroxy-hexa-decanoyl-ACP hydro-lyase | 14-methyl-3-hydroxy-hexa-decanoyl-ACP → H2O + 14-methyl-trans-hexa-dec-2-enoyl-ACP | cytosol | 4.2.1.0 | - | -
rxn05438_c: 14-methyl-trans-hexa-dec-2-enoyl-ACP:NAD+ oxidoreductase (A-specific) | NADH + H+ + 14-methyl-trans-hexa-dec-2-enoyl-ACP → NAD + 14-methyl-hexa-decanoyl-ACP | cytosol | 1.3.1.0 | 1580__SBML_DOTxSBML_DOT__peg_._1290 | -
rxn13783_c: DNA replication | → DNA replication | cytosol | - | (1580__SBML_DOTxSBML_DOT__peg_._2 or 1580__SBML_DOTxSBML_DOT__peg_._3) and (1580__SBML_DOTxSBML_DOT__peg_._7 or 1580__SBML_DOTxSBML_DOT__peg_._8 or 1580__SBML_DOTxSBML_DOT__peg_._9) and (1580__SBML_DOTxSBML_DOT__peg_._743 or 1580__SBML_DOTxSBML_DOT__peg_._744) and 1580__SBML_DOTxSBML_DOT__peg_._1 and 1580__SBML_DOTxSBML_DOT__peg_._10 and 1580__SBML_DOTxSBML_DOT__peg_._1175 and 1580__SBML_DOTxSBML_DOT__peg_._12 and 1580__SBML_DOTxSBML_DOT__peg_._1247 and 1580__SBML_DOTxSBML_DOT__peg_._1262 and 1580__SBML_DOTxSBML_DOT__peg_._1441 and 1580__SBML_DOTxSBML_DOT__peg_._1442 and 1580__SBML_DOTxSBML_DOT__peg_._1449 and 1580__SBML_DOTxSBML_DOT__peg_._1494 and 1580__SBML_DOTxSBML_DOT__peg_._1506 and 1580__SBML_DOTxSBML_DOT__peg_._1507 and 1580__SBML_DOTxSBML_DOT__peg_._1513 and 1580__SBML_DOTxSBML_DOT__peg_._1642 and 1580__SBML_DOTxSBML_DOT__peg_._1948 and 1580__SBML_DOTxSBML_DOT__peg_._750 | -
rxn03046_c: ATP:guanidinoethyyl-methyl-phosphate phosphotransferase | ATP + Guanidinoethyl methyl phosphate ⇌ ADP + H+ + N'-Phosphoguanidinoethyl methyl phosphate | cytosol | 2.7.3.7 | 1580__SBML_DOTxSBML_DOT__peg_._852 | -
rxn02898_c: O-Succinylbenzoyl-CoA 1,4-dihydroxy-2-naphthoate-lyase | Succinylbenzoyl-CoA → CoA + 1-4-Dihydroxy-2-naphthoate | cytosol | 4.1.3.36 | 1580__SBML_DOTxSBML_DOT__peg_._111 | -
rxn00771_c: ATP:D-ribose-5-phosphate 1-phosphotransferase | ATP + H+ + ribose-5-phosphate ⇌ ADP + Ribose 1,5-bisphosphate | cytosol | 2.7.1.18 | 1580__SBML_DOTxSBML_DOT__peg_._992 | -
rxn03463_c: rxn03463 | CMP-N-acetylneuraminate + GT1a ⇌ CMP + H+ + GQ1 | cytosol | 2.4.99.8 | 1580__SBML_DOTxSBML_DOT__peg_._1236 | -
rxn03465_c: Acylneuraminyl hydrolase | Neu5Ac + GT1b ⇌ H2O + GQ1 | cytosol | 3.2.1.18 | 1580__SBML_DOTxSBML_DOT__peg_._2322 | -
rxn00816_c: Lactose galactohydrolase | H2O + LACT ⇌ D-Glucose + Galactose | cytosol | 3.2.1.108, 3.2.1.23 | 1580__SBML_DOTxSBML_DOT__peg_._2711 or 1580__SBML_DOTxSBML_DOT__peg_._2710 | -
rxn08934_c: Maltodextrin glucosidase (maltopentaose) | H2O + Maltopentaose ⇌ D-Glucose + Maltotetraose | cytosol | - | 1580__SBML_DOTxSBML_DOT__peg_._2586 | -
rxn00013_c: D-Glucose-1-phosphate:D-glucose-1-phosphate 6-phosphotransferase | 2 H+ + 2 Glucose-1-phosphate ⇌ D-Glucose + D-glucose-1,6-biphosphate | cytosol | 2.7.1.41 | 1580__SBML_DOTxSBML_DOT__peg_._192 or 1580__SBML_DOTxSBML_DOT__peg_._207 or 1580__SBML_DOTxSBML_DOT__peg_._424 or 1580__SBML_DOTxSBML_DOT__peg_._558 or 1580__SBML_DOTxSBML_DOT__peg_._559 | -
rxn08935_c: Maltodextrin glucosidase (maltohexaose) | H2O + Maltohexaose ⇌ D-Glucose + Maltopentaose | cytosol | - | 1580__SBML_DOTxSBML_DOT__peg_._2586 | -
rxn08933_c: Maltodextrin glucosidase (maltotetraose) | H2O + Maltotetraose ⇌ D-Glucose + Amylotriose | cytosol | - | 1580__SBML_DOTxSBML_DOT__peg_._2586 | -
rxn00223_c: D-glucose aldose-ketose-isomerase | D-Glucose ⇌ D-Fructose | cytosol | 5.3.1.5 | 1580__SBML_DOTxSBML_DOT__peg_._262 or 1580__SBML_DOTxSBML_DOT__peg_._898 | -
rxn00547_c: ATP:D-fructose 6-phosphotransferase | ATP + D-Fructose ⇌ ADP + H+ + D-fructose-6-phosphate | cytosol | 2.7.1.1, 2.7.1.4 | 1580__SBML_DOTxSBML_DOT__peg_._2569 | -
rxn00557_c: ITP:D-fructose-6-phosphate 1-phosphotransferase | ITP + D-fructose-6-phosphate ⇌ H+ + IDP + D-fructose-1,6-bisphosphate | cytosol | 2.7.1.11 | 1580__SBML_DOTxSBML_DOT__peg_._1844 or 1580__SBML_DOTxSBML_DOT__peg_._2038 | -
rxn00556_c: UTP:D-fructose-6-phosphate 1-phosphotransferase | UTP + D-fructose-6-phosphate ⇌ UDP + H+ + D-fructose-1,6-bisphosphate | cytosol | 2.7.1.11 | 1580__SBML_DOTxSBML_DOT__peg_._1844 or 1580__SBML_DOTxSBML_DOT__peg_._2038 | -
rxn04043_c: ADP:D-fructose-6-phosphate 1-phosphotransferase | ADP + D-fructose-6-phosphate ⇌ AMP + 2 H+ + D-fructose-1,6-bisphosphate | cytosol | 2.7.1.146 | 1580__SBML_DOTxSBML_DOT__peg_._1673 or 1580__SBML_DOTxSBML_DOT__peg_._2659 | -
rxn00554_c: CTP:D-fructose-6-phosphate 1-phosphotransferase | CTP + D-fructose-6-phosphate ⇌ H+ + CDP + D-fructose-1,6-bisphosphate | cytosol | 2.7.1.11 | 1580__SBML_DOTxSBML_DOT__peg_._1844 or 1580__SBML_DOTxSBML_DOT__peg_._2038 | -
rxn00559_c: D-mannose-6-phosphate aldose-ketose-isomerase | D-mannose-6-phosphate ⇌ D-fructose-6-phosphate | cytosol | 5.3.1.8 | 1580__SBML_DOTxSBML_DOT__peg_._1989 | -
rxn00558_c: D-glucose-6-phosphate aldose-ketose-isomerase | D-glucose-6-phosphate ⇌ D-fructose-6-phosphate | cytosol | 5.3.1.9 | 1580__SBML_DOTxSBML_DOT__peg_._898 | -
rxn00550_c: beta-D-fructose-2,6-bisphosphate 2-phosphohydrolase | H2O + D-Fructose 2,6-bisphosphate ⇌ Phosphate + 2 H+ + D-fructose-6-phosphate | cytosol | 3.1.3.46 | 1580__SBML_DOTxSBML_DOT__peg_._75 | -
rxn08936_c: Maltodextrin glucosidase (maltoheptaose) | H2O + Maltoheptaose ⇌ D-Glucose + Maltohexaose | cytosol | - | 1580__SBML_DOTxSBML_DOT__peg_._2586 | -
rxn09978_c: beta-glucosidase (methyl-alpha-D-glucoside) | H2O + alpha-Methyl-D-glucoside ⇌ D-Glucose + Methanol | cytosol | 3.2.1.21 | 1580__SBML_DOTxSBML_DOT__peg_._2322 | -
rxn09979_c: beta-glucosidase | H2O + beta-Methylglucoside ⇌ D-Glucose + Methanol | cytosol | 3.2.1.21 | 1580__SBML_DOTxSBML_DOT__peg_._2322 | -
rxn05814_c: ATP:nucleoside-phosphate phosphotransferase | ATP + Nucleoside phosphate ⇌ ADP + NDP | cytosol | 2.7.4.4 | 1580__SBML_DOTxSBML_DOT__peg_._1243 or 1580__SBML_DOTxSBML_DOT__peg_._1244 | -